Heme synthesis in Parabacteroides merdae CL09T00C40
Subsystem of AGORA2 Parabacteroides merdae CL09T00C40, a genome-scale metabolic model of Parabacteroides merdae CL09T00C40, version 2.01. It holds 7 reactions and 1 gene.
Reactions are grouped by the subsystem they have in other AGORA2 strains.

reaction | equation | compartment | EC | gene rule | PMID
glutamate-1-semialdehyde aminotransferase | L-Glutamate 1-semialdehyde ⇌ 5-Amino-4-oxopentanoate | cytoplasm | 5.4.3.8 | - | -
Porphobilinogen Synthase | 2 5-Amino-4-oxopentanoate → 2 H2O + H+ + Porphobilinogen | cytoplasm | 4.2.1.24 | - | -
Hydroxymethylbilane Synthase | H2O + 4 Porphobilinogen → Hydroxymethylbilane + 4 Ammonium | cytoplasm | 2.5.1.61, 4.3.1.8 | - | -
Uroporphyrinogen-Iii Synthase | Hydroxymethylbilane → H2O + Uroporphyrinogen III | cytoplasm | 4.2.1.75 | - | -
Uroporphyrinogen Decarboxylase (Uroporphyrinogen Iii) | 4 H+ + Uroporphyrinogen III → 4 CO2 + Coproporphyrinogen III | cytoplasm | 4.1.1.37 | - | -
protoporphyrin hydrolase | 3 O2 + 2 Protoporphyrinogen IX → 6 H2O + 2 Protoporphyrin | cytoplasm | 1.3.3.4 | HMPREF1078_RS13390 | -
Ferrochelatase, Cytosol | Fe2+ + Protoporphyrin → 2 H+ + Protoheme | cytoplasm | - | - | -